Aminopropylcadaverine Biosynthesis (SMP0469996)

Organism: Neisseria meningitidis FAM18
Category: Metabolite Pathway / Metabolic
Propagated by homology from SMP0002053

Description
Aminopropylcadaverine, a polyamine, is the final product of aminopropylcadaverine biosynthesis pathway. Polyamines are involved in protein synthesis, DNA and RNA related processes, as well as the facilitation of cell stress resistance and membrane integrity; therefore polyamines are essential for cell growth. In this pathway, L-lysine is produced by lysine biosynthesis, then lysine decarboxylase will convert L-lysine into cadaverine. In the final step, spermidine synthase will catalyze cadaverine and decarboxy-SAM to aminopropylcadaverine as well as 5'-Methylthioadenosine.